AGORA2 Salmonella enterica subsp enterica serovar Agona str 24 H 04: Methane metabolism
Organism: Salmonella enterica subsp enterica serovar Agona str 24 H 04
5 reactions and 6 genes.

1. 6-phospho-3-hexuloisomerase, EC 5.3.1.27
   D-arabino-6-Phospho-hex-3-ulose ⇌ D-Fructose 6-phosphate  (cytosol)
   Genes: SA24_RS11860 or (WP_001149561.1 or SA24_RS13650)

2. alpha,beta-Dihydroxyethyl-TPP:formaldehyde glycolaldehydetransferase
   alpha,beta-Dihydroxyethyl-ThDP + formaldehyde ⇌ glycerone + proton + Thiamine diphosphate  (cytosol)
   Genes: WP_000006778.1

3. D-Xylulose-5-phosphate:formaldehyde glycolaldehydetransferase
   formaldehyde + D-xylulose 5-phosphate(2-) ⇌ glycerone + Glyceraldehyde 3-phosphate  (cytosol)
   Genes: WP_000006778.1

4. formaldehyde dehydrogenase, EC 1.1.1, 1.1.1.284
   hydroxymethylglutathione + Nicotinamide adenine dinucleotide ⇌ S-formylglutathionate(1-) + proton + Nicotinamide adenine dinucleotide - reduced  (cytosol)
   Genes: SA24_RS19850

5. S-(hydroxymethyl)glutathione:NADP+ oxidoreductase, EC 1.1.1.284
   S-(hydroxymethyl)glutathione(1-) + Nicotinamide adenine dinucleotide phosphate ⇌ S-formylglutathionate(1-) + proton + Nicotinamide adenine dinucleotide phosphate - reduced  (cytosol)
   Genes: WP_000646110.1 or SA24_RS19850

Genes: SA24_RS11860, WP_001149561.1, SA24_RS13650, WP_000006778.1, SA24_RS19850, WP_000646110.1